One subsystem of Model Exported from COBRA Toolbox (emilpaulitz/PCM), a genome-scale metabolic model of Arabidopsis thaliana: 3 reactions and 2 genes.

1. L-arogenate:NADP+ oxidoreductase, EC 1.3.1.78
   NADP+ + Arogenate → NADPH + CO2, carbon dioxide + L-Tyrosine  (chloroplast)
   Genes: LOC11445490
   Rhea 15417, 15418; KEGG R00733; MetaNetX MNXR106659

2. Chorismate pyruvatemutase, EC 5.4.99.5
   Chorismate ⇌ Prephenate  (chloroplast)
   Rhea 13897, 13898; KEGG R01715; MetaNetX MNXR153200

3. L-arogenate:2-oxoglutarate aminotransferase, EC 2.6.1.57, 2.6.1.78
   Oxaloacetate + Arogenate ⇌ Aspartate + Prephenate  (chloroplast)
   Genes: AAT [At2g22250]
   Rhea 20445, 20446; KEGG R01731; MetaNetX MNXR147400
   Note: Imported from aragem model, gpr from Uniprot

Subsystem: MetaCyc:L-tyrosine biosynthesis II